Organism: Escherichia coli
Category: Metabolic

## Description
Phospholipids are membrane components in E. coli. The major phospholipids of E. coli are phosphatidylethanolamine, phosphatidylglycerol and cardiolipin. All phospholipids contain sn-glycerol-3-phosphate esterified with fatty acids at the sn-1 and sn-2 positions. The reaction starts from a glycerone phosphate (dihydroxyacetone phosphate) produced in glycolysis. The glycerone phosphate is transformed to a sn-glycerol 3-phosphate (glycerol 3 phosphate) by NADPH driven glycerol-3-phosphate dehydrogenase. Sn-glycerol 3-phosphate is transformed to a 1-acyl-sn-glycerol 3-phosphate(1-oleyl-2-lyso-phosphatidate , 1-palmitoylglycerol 3-phosphate , 1-stearoyl-sn-glycerol 3-phosphate). This can be achieve by a sn-glycerol-3-phosphate 1-0-acyltransferase that interacts either with a long-chain acyl-CoA or with an acyl-[acp]. The 1-acyl-sn-glycerol 3-phosphate is transformed into a 1,2-diacyl-sn-glycerol 3-phosphate through a 1-acylglycerol-3-phosphate O-acyltransferase. This compound is then converted into a CPD-diacylglycerol through a CTP (phosphatidate cytididyltransferase. CPD-diacylglycerol can be transformed either to a L-1-phosphatidylserine or a L-1-phosphatidylglycerol-phosphate through a phosphatidylserine synthase or a phosphatidylglycerophosphate synthase respectively. The L-1-phosphatidylserine transforms into L-1-phosphatidylethanolamine through a phosphatidylserine decarboxylase, o the other hand L-1-phosphatidylglycerol-phosphate gets transformed into a L-1-phosphatidyl-glycerol through a phosphatidylglycerophosphatase. These 2 products combines produce a cardiolipin and a ethanolamine. The L-1 phosphatidyl-glycerol can also interact with cardiolipin synthase resulting in a glycerol and a cardiolipin.

## Reactions among these elements
1. Dihydroxyacetone phosphate + Hydrogen Ion + NADPH => NADP + Glycerol 3-phosphate; enzyme: glycerol-3-phosphate dehydrogenase (aerobic) (gpsA)
2. CDP-DG(15:0/15:1(9Z)) + Glycerol 3-phosphate => PGP(15:0/15:1(9Z)) + Hydrogen Ion + Cytidine monophosphate; enzyme: CDP-diacylglycerol--glycerol-3-phosphate 3-phosphatidyltransferase
3. Pentadecanoyl-CoA + Glycerol 3-phosphate => Coenzyme A + LysoPA(15:0/0:0); enzyme: Glycerol-3-phosphate acyltransferase, glycerol-3-phosphate acyltransferase (plsB)

## Proteins
Glycerol-3-phosphate dehydrogenase [NAD(P)+] (gpsA, P0A6S7); Glycerol-3-phosphate acyltransferase (plsB, P0A7A7); 1-acyl-sn-glycerol-3-phosphate acyltransferase (plsC, P26647); Phosphatidate cytidylyltransferase (cdsA, P0ABG1); CDP-diacylglycerol--serine O-phosphatidyltransferase (pssA, P23830); Phosphatidylserine decarboxylase proenzyme (psd, P0A8K1); CDP-diacylglycerol--glycerol-3-phosphate 3-phosphatidyltransferase (pgsA, P0ABF8); Phosphatidylglycerophosphatase B (pgpB, P0A924); Phosphatidylglycerophosphatase A (pgpA, P18200); Cardiolipin synthase C (clsC, P75919)

## Metabolites
CDP-DG(15:0/15:1(9Z)); Cytidine monophosphate; Cytidine triphosphate; DG(15:0/15:1(9Z)/0:0); Dihydroxyacetone phosphate; Ethanolamine; Glycerol 3-phosphate; L-Serine; LysoPA(15:0/0:0); NADP; NADPH; PE(15:0/15:1(9Z)); Pentadecanoyl-CoA; PG(15:0/15:1(9Z)); PGP(15:0/15:1(9Z)); PS(15:0/15:1(9Z))

## References
PMID 26443744

Pathway: Phospholipid Biosynthesis CL(15:0/15:1(9Z)/15:1(9Z)/25:0) (PW760867)